seed:Entner-Doudoroff Pathway/Glucose to Phosphogluconate in Escherichia coli K-12
Subsystem of Escherichia coli str. K-12 substr. MG1655 (brsynth/rpExtractSink), a genome-scale metabolic model of Escherichia coli K-12. It holds 9 reactions and 10 genes.
The model file names no subsystems; reactions are grouped by the subsystem or pathway that their identifiers have in BiGG, VMH, KEGG or MetaCyc, so a group may be only a fragment of its pathway.

1. R3BABACC5, EC 3.1.1.31
   H2O + 6-phospho-D-glucono-1,5-lactone => H(+) + 6-phospho-D-gluconate  (cytoplasm)
   Genes: 6PGL_ECOLI
   Rhea 12556, 12557; KEGG R02035; MetaNetX MNXR102539

2. R2AC56194, EC 4.2.1.12
   6-phospho-D-gluconate => H2O + 2-dehydro-3-deoxy-6-phospho-D-gluconate  (cytoplasm)
   Genes: EDD_ECOLI
   Rhea 17277, 17278; KEGG R02036; MetaNetX MNXR97898

3. R6BE75EA, EC 4.1.2.14, 4.1.2.55
   2-dehydro-3-deoxy-6-phospho-D-gluconate => pyruvate + D-glyceraldehyde 3-phosphate  (cytoplasm)
   Genes: ALKH_ECOLI
   Rhea 17089, 17090; KEGG R05605; MetaNetX MNXR97897

4. R95BAE1CE, EC 1.2.1.12, 1.2.1.59
   H(+) + NADH + 3-phospho-D-glyceroyl phosphate <=> D-glyceraldehyde 3-phosphate + NAD(+) + phosphate  (cytoplasm)
   Genes: G3P1_ECOLI
   Rhea 10300, 10301; KEGG R01061; MetaNetX MNXR100040

5. R63B5848B, EC 2.7.1.1, 2.7.1.2
   ATP + D-glucose => H(+) + D-glucopyranose 6-phosphate + ADP  (cytoplasm)
   Genes: GLK_ECOLI
   Rhea 17825, 17826; KEGG R00299; MetaNetX MNXR100612

6. R68E0BE6, EC 3.1.3.1, 3.1.3.10, 3.1.3.2, 3.1.3.23, 3.1.3.29
   H2O + D-glucopyranose 1-phosphate(2-) => D-glucose + phosphate  (periplasmic space)
   Genes: AGP_ECOLI
   KEGG R00304; MetaNetX MNXR99844

7. R7358338A, EC 2.7.1.178, 2.7.1.45
   ATP + 2-dehydro-3-deoxy-D-gluconate => H(+) + 2-dehydro-3-deoxy-6-phospho-D-gluconate + ADP  (cytoplasm)
   Genes: KDGK_ECOLI
   Rhea 14797, 14798; KEGG R01541; MetaNetX MNXR138209

8. RB17E351B, EC 2.7.1.12
   ATP + D-gluconate => H(+) + 6-phospho-D-gluconate + ADP  (cytoplasm)
   Genes: GNTK_ECOLI or IDNK_ECOLI
   Rhea 19433, 19434; KEGG R01737; MetaNetX MNXR100390

9. RD3DAA704, EC 4.2.1.11
   2-phospho-D-glycerate <=> H2O + phosphoenolpyruvate  (cytoplasm)
   Genes: ENO_ECOLI
   Rhea 10164, 10165; KEGG R00658; MetaNetX MNXR97932